Vitamin B6 metabolism in Campylobacter jejuni jejuni NCTC 11168
Subsystem of AGORA 1.03 Campylobacter jejuni jejuni NCTC 11168, a genome-scale metabolic model of Campylobacter jejuni jejuni NCTC 11168. It holds 9 reactions and 5 genes.

1. Erythrose 4-phosphate dehydrogenase, EC 1.2.1.72
   D-Erythrose 4-phosphate + H2O + NAD+ ⇌ 4-Phospho-D-erythronate + 2 H+ + NADH  (cytosol)
   Genes: 192222.29.peg.1373

2. Erythronate 4-phosphate (4per) dehydrogenase, EC 1.1.1.290
   4-Phospho-D-erythronate + NAD+ ⇌ H+ + NADH + 2-Oxo-3-hydroxy-4-phosphobutanoate  (cytosol)

3. O-Phospho-4-hydroxy-L-threonine:2-oxoglutarate aminotransferase, EC 2.6.1.52
   L-glutamate(1-) + 2-Oxo-3-hydroxy-4-phosphobutanoate ⇌ 2-Oxoglutarate + O-Phospho-4-hydroxy-L-threonine  (cytosol)
   Genes: 192222.29.peg.315

4. 4-Hydroxy-L-threonine synthase, EC 4.2.3, 4.2.3.1
   H2O + O-Phospho-4-hydroxy-L-threonine → 4-Hydroxy-L-threonine + phosphate  (cytosol)
   Genes: 192222.29.peg.794

5. NAD-dependent threonine 4-phosphate dehydrogenase
   NAD+ + O-Phospho-4-hydroxy-L-threonine ⇌ 2-Amino-3-oxo-4-phosphonooxybutyrate + H+ + NADH  (cytosol)
   Genes: 192222.29.peg.1210

6. 4-hydroxythreonine-4-phosphate dehydrogenase
   2-Amino-3-oxo-4-phosphonooxybutyrate + H+ → 3-Amino-2-oxopropyl phosphate + CO2  (cytosol)

7. pyridoxine 5-phosphate synthase
   3-Amino-2-oxopropyl phosphate + 1-deoxy-D-xylulose 5-phosphate → 2 H2O + H+ + Pyridoxine 5-phosphate + phosphate  (cytosol)
   Genes: 192222.29.peg.1209

8. pyridoxine 5-phosphate oxidase (anaerboic
   NAD+ + Pyridoxine 5-phosphate → H+ + NADH + Pyridoxal 5-phosphate  (cytosol)

9. Pyridoxal Kinase, EC 2.7.1.35
   ATP + Pyridoxal → ADP + H+ + Pyridoxal 5-phosphate  (cytosol)

Genes: 192222.29.peg.794, 192222.29.peg.1373, 192222.29.peg.315, 192222.29.peg.1209, 192222.29.peg.1210